Pathway: O-Antigen nucleotide sugar biosynthesis - Streptomyces malaysiensis subsp. malaysiensis DSM 4137
KEGG pathway smal00541
Organism: Streptomyces malaysiensis subsp. malaysiensis DSM 4137 (Prokaryotes > Bacteria > Actinomycetota > Streptomyces)
Genes are placed on KEGG's reference pathway by orthology. The organism may not use every step.
Class: Metabolism > Glycan biosynthesis and metabolism

## dTDP-L-Rha biosynthesis, Glc-1P => dTDP-L-Rha (module M00793, partly present)
1. D-Glucose 1-phosphate => dTDP-glucose. dTTP + D-Glucose 1-phosphate <=> Diphosphate + dTDP-glucose (R02328, EC 2.7.7.24). Catalysed by glucose-1-phosphate thymidylyltransferase: SMALA_7112.
2. dTDP-glucose => dTDP-4-oxo-6-deoxy-D-glucose. dTDP-glucose <=> dTDP-4-oxo-6-deoxy-D-glucose + H2O (R06513, EC 4.2.1.46). Catalysed by dTDP-glucose 4,6-dehydratase: SMALA_6590, SMALA_7113.
3. dTDP-4-oxo-6-deoxy-D-glucose => dTDP-4-dehydro-beta-L-rhamnose. Reaction R06514. No gene is listed for this step.
4. dTDP-4-dehydro-beta-L-rhamnose => dTDP-L-rhamnose. dTDP-L-rhamnose + NADP+ <=> dTDP-4-dehydro-beta-L-rhamnose + NADPH + H+ (R02777, EC 1.1.1.133). Catalysed by dTDP-4-dehydrorhamnose reductase: SMALA_5027.

## Further reactions
  UDP-glucose => UDP-glucuronate. UDP-glucose + H2O + 2 NAD+ <=> UDP-glucuronate + 2 NADH + 2 H+ (R00286, EC 1.1.1.22). Catalysed by UDPglucose 6-dehydrogenase: SMALA_3155, SMALA_0573.
  N-Acetyl-D-mannosamine 6-phosphate <=> N-Acetylneuraminate 9-phosphate. N-Acetylneuraminate 9-phosphate + Orthophosphate <=> N-Acetyl-D-mannosamine 6-phosphate + Phosphoenolpyruvate + H2O (R04435, EC 2.5.1.56). Catalysed by N-acetylneuraminate synthase: SMALA_3271.
  UDP-N-acetyl-alpha-D-glucosamine => UDP-N-acetyl-2-amino-2-deoxy-D-glucuronate. UDP-N-acetyl-alpha-D-glucosamine + 2 NAD+ + H2O <=> UDP-N-acetyl-2-amino-2-deoxy-D-glucuronate + 2 NADH + 2 H+ (R00421, EC 1.1.1.136). Catalysed by UDP-N-acetyl-D-glucosamine dehydrogenase: SMALA_4534.
  N-Acetyl-D-mannosamine => N-Acetylneuraminate. N-Acetylneuraminate + Orthophosphate <=> N-Acetyl-D-mannosamine + Phosphoenolpyruvate + H2O (R01804, EC 2.5.1.56). Catalysed by N-acetylneuraminate synthase: SMALA_3271.
  GDP-4-dehydro-6-deoxy-D-mannose => GDP-4-amino-4,6-dideoxy-alpha-D-mannose. GDP-4-amino-4,6-dideoxy-alpha-D-mannose + 2-Oxoglutarate <=> GDP-4-dehydro-6-deoxy-D-mannose + L-Glutamate (R10460, EC 2.6.1.102). Catalysed by perosamine synthetase: SMALA_6649, SMALA_6000.
  UDP-N-acetyl-alpha-D-glucosamine <=> UDP-N-acetyl-D-mannosamine (R00420, EC 5.1.3.14). Catalysed by UDP-N-acetylglucosamine 2-epimerase (non-hydrolysing): SMALA_0282.
  D-Glucose 1-phosphate <=> UDP-glucose. UTP + D-Glucose 1-phosphate <=> Diphosphate + UDP-glucose (R00289, EC 2.7.7.9). Catalysed by UTP--glucose-1-phosphate uridylyltransferase: SMALA_4688.
  N-Acetyl-alpha-D-glucosamine 1-phosphate => UDP-N-acetyl-alpha-D-glucosamine. UTP + N-Acetyl-alpha-D-glucosamine 1-phosphate <=> Diphosphate + UDP-N-acetyl-alpha-D-glucosamine (R00416, EC 2.7.7.23). Catalysed by bifunctional UDP-N-acetylglucosamine pyrophosphorylase / glucosamine-1-phosphate N-acetyltransferase: SMALA_4750, SMALA_5837.

## Other genes on the map
  SMALA_4297: NAD-dependent epimerase/dehydratase [K01784; EC 5.1.3.2]
  SMALA_6653: UDP-glucose 4-epimerase [K01784; EC 5.1.3.2]
  SMALA_4737: UDP-glucose 4-epimerase [K01784; EC 5.1.3.2]
  SMALA_2526: NAD-dependent epimerase/dehydratase [K01784; EC 5.1.3.2]
  SMALA_6329: UDP-glucose 4-epimerase [K01784; EC 5.1.3.2]
  SMALA_7135: NAD-dependent epimerase/dehydratase [K01784; EC 5.1.3.2]
  SMALA_3130: mannose-6-phosphate isomerase [K01809; EC 5.3.1.8]
  SMALA_3243: glucose-1,6-bisphosphate synthase [K01840; EC 5.4.2.8]
  SMALA_3133: phosphomannomutase/phosphoglucomutase [K01840; EC 5.4.2.8]
